Metabolic pathways - Metapseudomonas lalkuanensis (part 3 of 11)
KEGG pathway plal01100
Organism: Metapseudomonas lalkuanensis (Prokaryotes > Bacteria > other Gammaproteobacteria > Metapseudomonas)
Genes are placed on KEGG's reference pathway by orthology. The organism may not use every step.

Leucine degradation, leucine => acetoacetate + acetyl-CoA (module M00036, complete in this genome):
Step 3: [Dihydrolipoyllysine-residue (2-methylpropanoyl)transferase] S-(3-methylbutanoyl)dihydrolipoyllysine <=> 3-Methylbutanoyl-CoA + Enzyme N6-(dihydrolipoyl)lysine. 3-Methylbutanoyl-CoA + Enzyme N6-(dihydrolipoyl)lysine <=> CoA + [Dihydrolipoyllysine-residue (2-methylpropanoyl)transferase] S-(3-methylbutanoyl)dihydrolipoyllysine (R04097, EC 2.3.1.168). Catalysed by 2-oxoisovalerate dehydrogenase E2 component (dihydrolipoyl transacylase): FXN65_22795.
Step 4: Enzyme N6-(dihydrolipoyl)lysine <=> Enzyme N6-(lipoyl)lysine. Reaction R07618 (lpdA), as in step 6 of module M00009.
Step 5: From the product of step 3: 3-Methylbutanoyl-CoA <=> 3-Methylcrotonyl-CoA. 3-Methylbutanoyl-CoA + FAD <=> 3-Methylcrotonyl-CoA + FADH2 (R04095, EC 1.3.8.4, 1.3.8.7). Catalysed by acyl-CoA dehydrogenase: FXN65_08180, FXN65_11850, FXN65_13730, FXN65_18880, FXN65_25580; isovaleryl-CoA dehydrogenase: FXN65_11000.
Step 6: 3-Methylcrotonyl-CoA <=> 3-Methylglutaconyl-CoA. ATP + 3-Methylcrotonyl-CoA + HCO3- <=> ADP + Orthophosphate + 3-Methylglutaconyl-CoA (R04138, EC 6.4.1.4). Catalysed by 3-methylcrotonyl-CoA carboxylase alpha subunit: FXN65_10985; 3-methylcrotonyl-CoA carboxylase beta subunit: FXN65_10995.
Step 7: 3-Methylglutaconyl-CoA <=> (S)-3-Hydroxy-3-methylglutaryl-CoA. (S)-3-Hydroxy-3-methylglutaryl-CoA <=> 3-Methylglutaconyl-CoA + H2O (R02085, EC 4.2.1.18). Catalysed by methylglutaconyl-CoA hydratase: FXN65_10990.
Step 8: (S)-3-Hydroxy-3-methylglutaryl-CoA <=> Acetoacetate. (S)-3-Hydroxy-3-methylglutaryl-CoA <=> Acetyl-CoA + Acetoacetate (R01360, EC 4.1.3.4). Catalysed by hydroxymethylglutaryl-CoA lyase: FXN65_10980.

Ubiquinone biosynthesis, prokaryotes, chorismate (+ polyprenyl-PP) => ubiquinol (module M00117, complete in this genome):
Step 1: Chorismate <=> 4-Hydroxybenzoate. 4-Hydroxybenzoate + Pyruvate <=> Chorismate (R01302, EC 4.1.3.40). Catalysed by chorismate lyase: FXN65_27305.
Step 2: 4-Hydroxybenzoate + all-trans-Polyprenyl diphosphate <=> 4-Hydroxy-3-polyprenylbenzoate. all-trans-Polyprenyl diphosphate + 4-Hydroxybenzoate <=> 4-Hydroxy-3-polyprenylbenzoate + Diphosphate (R05000, EC 2.5.1.39). Catalysed by 4-hydroxybenzoate polyprenyltransferase: FXN65_27310.
Step 3: 4-Hydroxy-3-polyprenylbenzoate <=> 2-Polyprenylphenol. 2-Polyprenylphenol + CO2 <=> 4-Hydroxy-3-polyprenylbenzoate (R04985, EC 4.1.1.98). Catalysed by 4-hydroxy-3-polyprenylbenzoate decarboxylase: ubiD (FXN65_26810); flavin prenyltransferase: FXN65_03540.
Step 4: 2-Polyprenylphenol <=> 2-Polyprenyl-6-hydroxyphenol. 2-Polyprenylphenol + NADPH + H+ + Oxygen <=> 2-Polyprenyl-6-hydroxyphenol + NADP+ + H2O (R08768, EC 1.14.13.240). Catalysed by 2-polyprenylphenol 6-hydroxylase: FXN65_26705.
Step 5: 2-Polyprenyl-6-hydroxyphenol <=> 2-Polyprenyl-6-methoxyphenol. 2-Polyprenyl-6-hydroxyphenol + S-Adenosyl-L-methionine <=> 2-Polyprenyl-6-methoxyphenol + S-Adenosyl-L-homocysteine (R08769, EC 2.1.1.222). Catalysed by 2-polyprenyl-6-hydroxyphenyl methylase / 3-demethylubiquinone-9 3-methyltransferase: ubiG (FXN65_08780).
Step 6: 2-Polyprenyl-6-methoxyphenol <=> 2-Methoxy-6-all-trans-polyprenyl-1,4-benzoquinol. 2-Polyprenyl-6-methoxyphenol + Oxygen <=> 2-Methoxy-6-all-trans-polyprenyl-1,4-benzoquinol + H2O (R12658, EC 1.14.13.-). Catalysed by 2-octaprenyl-6-methoxyphenol hydroxylase: ubiH (FXN65_26710).
Step 7: 2-Methoxy-6-all-trans-polyprenyl-1,4-benzoquinol <=> 5-Methoxy-2-methyl-3-(all-trans-polyprenyl)benzene-1,4-diol. S-Adenosyl-L-methionine + 2-Methoxy-6-all-trans-polyprenyl-1,4-benzoquinol <=> S-Adenosyl-L-homocysteine + 5-Methoxy-2-methyl-3-(all-trans-polyprenyl)benzene-1,4-diol (R09737, EC 2.1.1.201). Catalysed by demethylmenaquinone methyltransferase / 2-methoxy-6-polyprenyl-1,4-benzoquinol methylase: ubiE (FXN65_25910).
Step 8: 5-Methoxy-2-methyl-3-(all-trans-polyprenyl)benzene-1,4-diol <=> 3-Demethylubiquinol. 5-Methoxy-2-methyl-3-(all-trans-polyprenyl)benzene-1,4-diol + Reduced acceptor + Oxygen <=> 3-Demethylubiquinol + Acceptor + H2O (R12067, EC 1.14.99.60). Catalysed by 3-demethoxyubiquinol 3-hydroxylase: coq7 (FXN65_02720).
Step 9: 3-Demethylubiquinol <=> Ubiquinol. S-Adenosyl-L-methionine + 3-Demethylubiquinol <=> S-Adenosyl-L-homocysteine + Ubiquinol (R12657, EC 2.1.1.64). Catalysed by 2-polyprenyl-6-hydroxyphenyl methylase / 3-demethylubiquinone-9 3-methyltransferase: ubiG.

Lysine degradation, bacteria, L-lysine => glutarate => succinate/acetyl-CoA (module M00957, complete in this genome):
Step 1: L-Lysine <=> 5-Aminopentanamide. L-Lysine + Oxygen <=> 5-Aminopentanamide + CO2 + H2O (R00449, EC 1.13.12.2). Catalysed by lysine 2-monooxygenase: FXN65_02360.
Step 2: 5-Aminopentanamide <=> 5-Aminopentanoate. 5-Aminopentanamide + H2O <=> 5-Aminopentanoate + Ammonia (R02273, EC 3.5.1.30). Catalysed by 5-aminopentanamidase: FXN65_02355.
Step 3: 5-Aminopentanoate <=> 5-Oxopentanoate. 5-Aminopentanoate + 2-Oxoglutarate <=> 5-Oxopentanoate + L-Glutamate (R02274, EC 2.6.1.48). Catalysed by 4-aminobutyrate aminotransferase / (S)-3-amino-2-methylpropionate transaminase / 5-aminovalerate transaminase: gabT (FXN65_20300); 5-aminovalerate/4-aminobutyrate aminotransferase: gabT (FXN65_00745).
Step 4: 5-Oxopentanoate <=> Glutarate. 5-Oxopentanoate + NAD+ + H2O <=> Glutarate + NADH + H+ (R02401, EC 1.2.1.20). Catalysed by succinate-semialdehyde dehydrogenase / glutarate-semialdehyde dehydrogenase: gabD (FXN65_00740), gabD (FXN65_16240), FXN65_20170, FXN65_20325.
Step 5: Glutarate + 2-Oxoglutarate <=> (S)-2-Hydroxyglutarate + Succinate. Reaction R12216. No gene is listed for this step.
Step 6: (S)-2-Hydroxyglutarate <=> 2-Oxoglutarate. Reaction R12217. No gene is listed for this step.
Step 7: From the product of step 4: Glutarate <=> Glutaryl-CoA. Glutarate + Succinyl-CoA <=> Glutaryl-CoA + Succinate (R13035, EC 2.8.3.-). Catalysed by glutaryl-CoA transferase: FXN65_00685, FXN65_13625.
Step 8: Glutaryl-CoA <=> Crotonoyl-CoA. Glutaryl-CoA + Electron-transferring flavoprotein <=> Crotonoyl-CoA + Reduced electron-transferring flavoprotein + CO2 (R02488, EC 1.3.8.6). Catalysed by glutaryl-CoA dehydrogenase: FXN65_00680.
Step 9: Crotonoyl-CoA <=> (S)-3-Hydroxybutanoyl-CoA. Reaction R03026 (FXN65_11715, FXN65_11840, FXN65_16310, FXN65_17080, fadB), as in step 26 of module M00087.
Step 10: (S)-3-Hydroxybutanoyl-CoA <=> Acetoacetyl-CoA. Reaction R01975 (FXN65_17080, fadB, FXN65_13170), as in step 27 of module M00087.
Step 11: Acetoacetyl-CoA <=> Acetyl-CoA. Reaction R00238 (FXN65_06340, FXN65_06395, FXN65_10970, FXN65_11830, FXN65_12695, FXN65_13165, FXN65_13755, FXN65_17085, FXN65_23060, FXN65_23670, FXN65_24615, FXN65_06215, fadA, FXN65_18860), as in step 28 of module M00087.

Deoxyribonucleotide biosynthesis, ADP/GDP/CDP/UDP => dATP/dGTP/dCTP/dUTP (module M00053, complete in this genome):
Step 1: ADP <=> dADP. dADP + Thioredoxin disulfide + H2O <=> Thioredoxin + ADP (R02017, EC 1.17.4.1). Catalysed by ribonucleoside-diphosphate reductase alpha chain: FXN65_00420, FXN65_19695; ribonucleoside-diphosphate reductase beta chain: FXN65_19700.
Step 2: dADP <=> dATP. ATP + dADP <=> ADP + dATP (R01137, EC 2.7.4.6). Catalysed by nucleoside-diphosphate kinase: FXN65_05330.
Step 3: New starting compound: GDP <=> dGDP. dGDP + Thioredoxin disulfide + H2O <=> GDP + Thioredoxin (R02019, EC 1.17.4.1). Catalysed by ribonucleoside-diphosphate reductase alpha chain: FXN65_00420, FXN65_19695; ribonucleoside-diphosphate reductase beta chain: FXN65_19700.
Step 4: dGDP <=> dGTP. ATP + dGDP <=> ADP + dGTP (R01857, EC 2.7.4.6). Catalysed by nucleoside-diphosphate kinase: FXN65_05330.
Step 5: New starting compound: CDP <=> dCDP. dCDP + Thioredoxin disulfide + H2O <=> Thioredoxin + CDP (R02024, EC 1.17.4.1). Catalysed by ribonucleoside-diphosphate reductase alpha chain: FXN65_00420, FXN65_19695; ribonucleoside-diphosphate reductase beta chain: FXN65_19700.
Step 6: dCDP <=> dCTP. ATP + dCDP <=> ADP + dCTP (R02326, EC 2.7.4.6). Catalysed by nucleoside-diphosphate kinase: FXN65_05330.
Step 7: New starting compound: UDP <=> dUDP. dUDP + Thioredoxin disulfide + H2O <=> Thioredoxin + UDP (R02018, EC 1.17.4.1). Catalysed by ribonucleoside-diphosphate reductase alpha chain: FXN65_00420, FXN65_19695; ribonucleoside-diphosphate reductase beta chain: FXN65_19700.
Step 8: dUDP <=> dUTP. ATP + dUDP <=> ADP + dUTP (R02331, EC 2.7.4.6). Catalysed by nucleoside-diphosphate kinase: FXN65_05330.

Gluconeogenesis, oxaloacetate => fructose-6P (module M00003, complete in this genome):
Step 1: Oxaloacetate <=> Phosphoenolpyruvate. ATP + Oxaloacetate <=> ADP + Phosphoenolpyruvate + CO2 (R00341, EC 4.1.1.49). Catalysed by phosphoenolpyruvate carboxykinase (ATP): FXN65_26570.
Step 2: Phosphoenolpyruvate <=> 2-Phospho-D-glycerate. Reaction R00658 (FXN65_21845), as in step 9 of module M00001.
Step 3: 2-Phospho-D-glycerate <=> 3-Phospho-D-glycerate. Reaction R01518 (FXN65_26245), as in step 8 of module M00001.
Step 4: 3-Phospho-D-glycerate <=> 3-Phospho-D-glyceroyl phosphate. Reaction R01512 (FXN65_01775), as in step 7 of module M00001.
Step 5: 3-Phospho-D-glyceroyl phosphate <=> D-Glyceraldehyde 3-phosphate. Reaction R01061 (gap, FXN65_09885), as in step 6 of module M00001.
Step 6: D-Glyceraldehyde 3-phosphate <=> Glycerone phosphate. Reaction R01015 (FXN65_23765), as in step 5 of module M00001.
Step 7: Glycerone phosphate + D-Glyceraldehyde 3-phosphate <=> D-Fructose 1,6-bisphosphate. Reaction R01068 (fba), as in step 4 of module M00001.
Step 8: D-Fructose 1,6-bisphosphate <=> D-Fructose 6-phosphate. D-Fructose 1,6-bisphosphate + H2O <=> D-Fructose 6-phosphate + Orthophosphate (R00762, EC 3.1.3.11). Catalysed by fructose-1,6-bisphosphatase I: FXN65_26090.

Benzoate degradation, benzoate => catechol / methylbenzoate => methylcatechol (module M00551, complete in this genome):
Step 1: Benzoate <=> (1R,6S)-1,6-Dihydroxycyclohexa-2,4-diene-1-carboxylate. Benzoate + NADH + H+ + Oxygen <=> (1R,6S)-1,6-Dihydroxycyclohexa-2,4-diene-1-carboxylate + NAD+ (R05621, EC 1.14.12.10). Catalysed by benzoate/toluate 1,2-dioxygenase subunit alpha: benA (FXN65_12605); benzoate/toluate 1,2-dioxygenase subunit beta: benB (FXN65_12610); benzoate/toluate 1,2-dioxygenase reductase component: FXN65_12615.
Step 2: (1R,6S)-1,6-Dihydroxycyclohexa-2,4-diene-1-carboxylate <=> Catechol. (1R,6S)-1,6-Dihydroxycyclohexa-2,4-diene-1-carboxylate + NAD+ <=> Catechol + NADH + CO2 + H+ (R00813, EC 1.3.1.25). Catalysed by dihydroxycyclohexadiene carboxylate dehydrogenase: FXN65_12620.
Step 3: New starting compound: Toluate <=> cis-1,2-Dihydroxy-4-methylcyclohexa-3,5-diene-1-carboxylate. Toluate + Oxygen + NADH + H+ <=> cis-1,2-Dihydroxy-4-methylcyclohexa-3,5-diene-1-carboxylate + NAD+ (R05290, EC 1.14.12.-). Catalysed by benzoate/toluate 1,2-dioxygenase subunit alpha: benA; benzoate/toluate 1,2-dioxygenase subunit beta: benB; benzoate/toluate 1,2-dioxygenase reductase component: FXN65_12615.
Step 4: cis-1,2-Dihydroxy-4-methylcyclohexa-3,5-diene-1-carboxylate <=> 4-Methylcatechol. cis-1,2-Dihydroxy-4-methylcyclohexa-3,5-diene-1-carboxylate + NAD+ <=> 4-Methylcatechol + CO2 + NADH + H+ (R05292, EC 1.3.1.67). Catalysed by dihydroxycyclohexadiene carboxylate dehydrogenase: FXN65_12620.
Step 5: New starting compound: o-Toluate <=> 1,2-Dihydroxy-6-methylcyclohexa-3,5-dienecarboxylate. o-Toluate + Oxygen + NADH + H+ <=> 1,2-Dihydroxy-6-methylcyclohexa-3,5-dienecarboxylate + NAD+ (R05428, EC 1.14.12.-). Catalysed by benzoate/toluate 1,2-dioxygenase subunit alpha: benA; benzoate/toluate 1,2-dioxygenase subunit beta: benB; benzoate/toluate 1,2-dioxygenase reductase component: FXN65_12615.
Step 6: 1,2-Dihydroxy-6-methylcyclohexa-3,5-dienecarboxylate <=> 2,3-Dihydroxytoluene. 1,2-Dihydroxy-6-methylcyclohexa-3,5-dienecarboxylate + NAD+ <=> 2,3-Dihydroxytoluene + NADH + CO2 + H+ (R05314, EC 1.3.1.68). Catalysed by dihydroxycyclohexadiene carboxylate dehydrogenase: FXN65_12620.
Step 7: New starting compound: m-Methylbenzoate <=> 1,6-Dihydroxy-5-methylcyclohexa-2,4-dienecarboxylate. m-Methylbenzoate + NADH + Oxygen + H+ <=> 1,6-Dihydroxy-5-methylcyclohexa-2,4-dienecarboxylate + NAD+ (R05665, EC 1.14.12.-). Catalysed by benzoate/toluate 1,2-dioxygenase subunit alpha: benA; benzoate/toluate 1,2-dioxygenase subunit beta: benB; benzoate/toluate 1,2-dioxygenase reductase component: FXN65_12615.
Step 8: 1,6-Dihydroxy-5-methylcyclohexa-2,4-dienecarboxylate <=> 2,3-Dihydroxytoluene. 1,6-Dihydroxy-5-methylcyclohexa-2,4-dienecarboxylate + NAD+ <=> 2,3-Dihydroxytoluene + CO2 + NADH + H+ (R05309, EC 1.3.1.-). Catalysed by dihydroxycyclohexadiene carboxylate dehydrogenase: FXN65_12620.

Siroheme biosynthesis, glutamyl-tRNA => siroheme (module M00846, complete in this genome):
Step 1: L-Glutamyl-tRNA(Glu) <=> (S)-4-Amino-5-oxopentanoate. Reaction R04109 (FXN65_23255), as in step 2 of module M00121.
Step 2: (S)-4-Amino-5-oxopentanoate <=> 5-Aminolevulinate. Reaction R02272 (hemL, FXN65_27575), as in step 3 of module M00121.
Step 3: 5-Aminolevulinate <=> Porphobilinogen. Reaction R00036 (hemB), as in step 4 of module M00121.
Step 4: Porphobilinogen <=> Hydroxymethylbilane. Reaction R00084 (hemC), as in step 5 of module M00121.
Step 5: Hydroxymethylbilane <=> Uroporphyrinogen III. Reaction R03165 (FXN65_26925), as in step 6 of module M00121.
Step 6: Uroporphyrinogen III <=> Precorrin 2. 2 S-Adenosyl-L-methionine + Uroporphyrinogen III <=> 2 S-Adenosyl-L-homocysteine + Precorrin 2 (R03194, EC 2.1.1.107). Catalysed by uroporphyrin-III C-methyltransferase / precorrin-2 dehydrogenase / sirohydrochlorin ferrochelatase: cobA (FXN65_15565); uroporphyrin-III C-methyltransferase: cobA (FXN65_18160); uroporphyrin-III C-methyltransferase: FXN65_26920.
Step 7: Precorrin 2 <=> Sirohydrochlorin. Precorrin 2 + NAD+ <=> Sirohydrochlorin + NADH + H+ (R03947, EC 1.3.1.76). Catalysed by uroporphyrin-III C-methyltransferase / precorrin-2 dehydrogenase / sirohydrochlorin ferrochelatase: cobA.
Step 8: Sirohydrochlorin <=> Siroheme. Siroheme + 2 H+ <=> Fe2+ + Sirohydrochlorin (R02864, EC 4.99.1.4). Catalysed by uroporphyrin-III C-methyltransferase / precorrin-2 dehydrogenase / sirohydrochlorin ferrochelatase: cobA.

Ubiquinone biosynthesis, O2-independent, prokaryotes, chorismate (+ polyprenyl-PP) => ubiquinol (module M00989, complete in this genome):
Step 1: Chorismate <=> 4-Hydroxybenzoate. Reaction R01302 (FXN65_27305), as in step 1 of module M00117.
Step 2: 4-Hydroxybenzoate + all-trans-Polyprenyl diphosphate <=> 4-Hydroxy-3-polyprenylbenzoate. Reaction R05000 (FXN65_27310), as in step 2 of module M00117.
Step 3: 4-Hydroxy-3-polyprenylbenzoate <=> 2-Polyprenylphenol. Reaction R04985 (ubiD, FXN65_03540), as in step 3 of module M00117.
Step 4: 2-Polyprenylphenol <=> 2-Polyprenyl-6-hydroxyphenol. 2-Polyprenylphenol + Prephenate + Acceptor <=> 2-Polyprenyl-6-hydroxyphenol + Phenylpyruvate + CO2 + Reduced acceptor (R13439, EC 1.97.1.15). Catalysed by 2-(all-trans-polyprenyl)phenol 6-hydroxylase (prephenate) UbiU: FXN65_17310; 2-(all-trans-polyprenyl)phenol 6-hydroxylase (prephenate) UbiV: FXN65_17305.
Step 5: 2-Polyprenyl-6-hydroxyphenol <=> 2-Polyprenyl-6-methoxyphenol. Reaction R08769 (ubiG), as in step 5 of module M00117.
Step 6: 2-Polyprenyl-6-methoxyphenol <=> 2-Methoxy-6-all-trans-polyprenyl-1,4-benzoquinol. 2-Polyprenyl-6-methoxyphenol + Prephenate + Acceptor <=> 2-Methoxy-6-all-trans-polyprenyl-1,4-benzoquinol + Phenylpyruvate + CO2 + Reduced acceptor (R13440, EC 1.97.1.15). Catalysed by 2-(all-trans-polyprenyl)phenol 6-hydroxylase (prephenate) UbiU: FXN65_17310; 2-(all-trans-polyprenyl)phenol 6-hydroxylase (prephenate) UbiV: FXN65_17305.
Step 7: 2-Methoxy-6-all-trans-polyprenyl-1,4-benzoquinol <=> 5-Methoxy-2-methyl-3-(all-trans-polyprenyl)benzene-1,4-diol. Reaction R09737 (ubiE), as in step 7 of module M00117.
Step 8: 5-Methoxy-2-methyl-3-(all-trans-polyprenyl)benzene-1,4-diol <=> 3-Demethylubiquinol. 5-Methoxy-2-methyl-3-(all-trans-polyprenyl)benzene-1,4-diol + Prephenate + Acceptor <=> 3-Demethylubiquinol + Phenylpyruvate + CO2 + Reduced acceptor (R13441, EC 1.97.1.15). Catalysed by 2-(all-trans-polyprenyl)phenol 6-hydroxylase (prephenate) UbiU: FXN65_17310; 2-(all-trans-polyprenyl)phenol 6-hydroxylase (prephenate) UbiV: FXN65_17305.
Step 9: 3-Demethylubiquinol <=> Ubiquinol. Reaction R12657 (ubiG), as in step 9 of module M00117.

PreQ1 biosynthesis, GTP => 7-Aminomethyl-7-deazaguanine (module M00988, complete in this genome):
Step 1: GTP <=> Formamidopyrimidine nucleoside triphosphate. GTP + H2O <=> Formamidopyrimidine nucleoside triphosphate (R00428, EC 3.5.4.16). Catalysed by GTP cyclohydrolase IA: folE (FXN65_18345), folE (FXN65_22905); GTP cyclohydrolase IB: FXN65_27665.
Step 2: Formamidopyrimidine nucleoside triphosphate <=> 2,5-Diaminopyrimidine nucleoside triphosphate. Formamidopyrimidine nucleoside triphosphate + H2O <=> 2,5-Diaminopyrimidine nucleoside triphosphate + Formate (R05046, EC 3.5.4.16). Catalysed by GTP cyclohydrolase IA: folE; GTP cyclohydrolase IB: FXN65_27665.
Step 3: 2,5-Diaminopyrimidine nucleoside triphosphate <=> 2,5-Diamino-6-(5'-triphosphoryl-3',4'-trihydroxy-2'-oxopentyl)-amino-4-oxopyrimidine (R05048, EC 3.5.4.16). Catalysed by GTP cyclohydrolase IA: folE; GTP cyclohydrolase IB: FXN65_27665.
Step 4: 2,5-Diamino-6-(5'-triphosphoryl-3',4'-trihydroxy-2'-oxopentyl)-amino-4-oxopyrimidine <=> 7,8-Dihydroneopterin 3'-triphosphate. 7,8-Dihydroneopterin 3'-triphosphate + H2O <=> 2,5-Diamino-6-(5'-triphosphoryl-3',4'-trihydroxy-2'-oxopentyl)-amino-4-oxopyrimidine (R04639, EC 3.5.4.16). Catalysed by GTP cyclohydrolase IA: folE; GTP cyclohydrolase IB: FXN65_27665.
Step 5: 7,8-Dihydroneopterin 3'-triphosphate <=> 6-Carboxy-5,6,7,8-tetrahydropterin. 7,8-Dihydroneopterin 3'-triphosphate + H2O <=> 6-Carboxy-5,6,7,8-tetrahydropterin + Acetaldehyde + Triphosphate (R09959, EC 4.1.2.50). Catalysed by 6-pyruvoyltetrahydropterin/6-carboxytetrahydropterin synthase: queD (FXN65_17180).
Step 6: 6-Carboxy-5,6,7,8-tetrahydropterin <=> 7-Carboxy-7-carbaguanine. 6-Carboxy-5,6,7,8-tetrahydropterin <=> 7-Carboxy-7-carbaguanine + Ammonia (R10002, EC 4.3.99.3). Catalysed by 7-carboxy-7-deazaguanine synthase: queE (FXN65_21395).
Step 7: 7-Carboxy-7-carbaguanine <=> 7-Cyano-7-carbaguanine. 2 ATP + Ammonia + 7-Carboxy-7-carbaguanine <=> 2 AMP + 2 Diphosphate + 7-Cyano-7-carbaguanine (R09978, EC 6.3.4.20). Catalysed by 7-cyano-7-deazaguanine synthase: queC (FXN65_21390).
Step 8: 7-Cyano-7-carbaguanine <=> 7-Aminomethyl-7-carbaguanine. 7-Aminomethyl-7-carbaguanine + 2 NADP+ <=> 7-Cyano-7-carbaguanine + 2 NADPH + 2 H+ (R07605, EC 1.7.1.13). Catalysed by 7-cyano-7-deazaguanine reductase: queF (FXN65_10410).

Shikimate pathway, phosphoenolpyruvate + erythrose-4P => chorismate (module M00022, complete in this genome):
Step 1: Phosphoenolpyruvate + D-Erythrose 4-phosphate <=> 2-Dehydro-3-deoxy-D-arabino-heptonate 7-phosphate. Phosphoenolpyruvate + D-Erythrose 4-phosphate + H2O <=> 2-Dehydro-3-deoxy-D-arabino-heptonate 7-phosphate + Orthophosphate (R01826, EC 2.5.1.54). Catalysed by 3-deoxy-7-phosphoheptulonate synthase: FXN65_03150, FXN65_16605, FXN65_16885.
Step 2: 2-Dehydro-3-deoxy-D-arabino-heptonate 7-phosphate <=> 3-Dehydroquinate. 2-Dehydro-3-deoxy-D-arabino-heptonate 7-phosphate <=> 3-Dehydroquinate + Orthophosphate (R03083, EC 4.2.3.4). Catalysed by 3-dehydroquinate synthase: aroB (FXN65_25785).
Step 3: 3-Dehydroquinate <=> 3-Dehydroshikimate. 3-Dehydroquinate <=> 3-Dehydroshikimate + H2O (R03084, EC 4.2.1.10). Catalysed by 3-dehydroquinate dehydratase II: aroQ (FXN65_14970), aroQ (FXN65_24945).
Step 4: 3-Dehydroshikimate <=> Shikimate. Shikimate + NADP+ <=> 3-Dehydroshikimate + NADPH + H+ (R02413, EC 1.1.1.25). Catalysed by shikimate dehydrogenase: aroE (FXN65_00190), FXN65_06640.
Step 5: Shikimate <=> Shikimate 3-phosphate. ATP + Shikimate <=> ADP + Shikimate 3-phosphate (R02412, EC 2.7.1.71). Catalysed by shikimate kinase: aroK (FXN65_25790).
Step 6: Shikimate 3-phosphate <=> 5-O-(1-Carboxyvinyl)-3-phosphoshikimate. Phosphoenolpyruvate + Shikimate 3-phosphate <=> Orthophosphate + 5-O-(1-Carboxyvinyl)-3-phosphoshikimate (R03460, EC 2.5.1.19). Catalysed by cyclohexadieny/prephenate dehydrogenase / 3-phosphoshikimate 1-carboxyvinyltransferase: FXN65_08815.
Step 7: 5-O-(1-Carboxyvinyl)-3-phosphoshikimate <=> Chorismate. 5-O-(1-Carboxyvinyl)-3-phosphoshikimate <=> Chorismate + Orthophosphate (R01714, EC 4.2.3.5). Catalysed by chorismate synthase: aroC (FXN65_18300).

Pyridoxal phosphate biosynthesis, erythrose-4P => pyridoxal-P (module M00124, complete in this genome):
Step 1: D-Erythrose 4-phosphate <=> 4-Phospho-D-erythronate. D-Erythrose 4-phosphate + NAD+ + H2O <=> 4-Phospho-D-erythronate + NADH + H+ (R01825, EC 1.2.1.72). Catalysed by D-erythrose 4-phosphate dehydrogenase: epd (FXN65_01770).
Step 2: 4-Phospho-D-erythronate <=> 2-Oxo-3-hydroxy-4-phosphobutanoate. 4-Phospho-D-erythronate + NAD+ <=> 2-Oxo-3-hydroxy-4-phosphobutanoate + NADH + H+ (R04210, EC 1.1.1.290). Catalysed by erythronate-4-phosphate dehydrogenase: pdxB (FXN65_18685).
Step 3: 2-Oxo-3-hydroxy-4-phosphobutanoate <=> O-Phospho-4-hydroxy-L-threonine. O-Phospho-4-hydroxy-L-threonine + 2-Oxoglutarate <=> 2-Oxo-3-hydroxy-4-phosphobutanoate + L-Glutamate (R05085, EC 2.6.1.52). Catalysed by phosphoserine aminotransferase: serC (FXN65_08800).
Step 4: O-Phospho-4-hydroxy-L-threonine <=> 2-Amino-3-oxo-4-phosphonooxybutyrate. O-Phospho-4-hydroxy-L-threonine + NAD+ <=> 2-Amino-3-oxo-4-phosphonooxybutyrate + NADH + H+ (R05681, EC 1.1.1.262). Catalysed by 4-hydroxythreonine-4-phosphate dehydrogenase: pdxA (FXN65_02610).
Step 5: 2-Amino-3-oxo-4-phosphonooxybutyrate <=> 3-Amino-2-oxopropyl phosphate. 2-Amino-3-oxo-4-phosphonooxybutyrate <=> 3-Amino-2-oxopropyl phosphate + CO2 (R07406, EC 1.1.1.262). Catalysed by 4-hydroxythreonine-4-phosphate dehydrogenase: pdxA.
Step 6: 3-Amino-2-oxopropyl phosphate <=> Pyridoxine phosphate. 3-Amino-2-oxopropyl phosphate + 1-Deoxy-D-xylulose 5-phosphate <=> Pyridoxine phosphate + Orthophosphate + 2 H2O (R05838, EC 2.6.99.2). Catalysed by pyridoxine 5-phosphate synthase: pdxJ (FXN65_07370).
Step 7: Pyridoxine phosphate <=> Pyridoxal phosphate. Pyridoxine phosphate + Oxygen <=> Hydrogen peroxide + Pyridoxal phosphate (R00278, EC 1.4.3.5). Catalysed by pyridoxamine 5'-phosphate oxidase: pdxH (FXN65_07085).

Betaine degradation, bacteria, betaine => pyruvate (module M00975, complete in this genome):
Step 1: Betaine <=> N,N-Dimethylglycine. Betaine + NADH + H+ + Oxygen <=> N,N-Dimethylglycine + NAD+ + Formaldehyde + H2O (R13016, EC 1.14.13.251). Catalysed by glycine betaine monooxygenase A: gbcA (FXN65_02050); glycine betaine monooxygenase B: gbcB (FXN65_02060).
Step 2: N,N-Dimethylglycine <=> Sarcosine. N,N-Dimethylglycine + 2 Oxidized ferredoxin + H2O <=> Sarcosine + Formaldehyde + 2 Reduced ferredoxin + 2 H+ (R13028, EC 1.5.7.3). Catalysed by N,N-dimethylglycine/sarcosine dehydrogenase: dgcA (FXN65_01940); N,N-dimethylglycine/sarcosine dehydrogenase ferredoxin subunit: dgcB (FXN65_01935); N,N-dimethylglycine/sarcosine catabolism electron transfer flavoprotein subunit alpha: FXN65_01930; N,N-dimethylglycine/sarcosine catabolism electron transfer flavoprotein subunit beta: FXN65_01925.
Step 3: Sarcosine <=> Glycine. Sarcosine + H2O + Oxygen <=> Glycine + Formaldehyde + Hydrogen peroxide (R00610, EC 1.5.3.1). Catalysed by sarcosine oxidase, subunit alpha: FXN65_02145; sarcosine oxidase, subunit beta: FXN65_02135; sarcosine oxidase, subunit delta: FXN65_02140; sarcosine oxidase, subunit gamma: soxG (FXN65_02150). Alternatively: Sarcosine + Tetrahydrofolate + Oxygen <=> Glycine + 5,10-Methylenetetrahydrofolate + Hydrogen peroxide (R12967, EC 1.5.3.24). Catalysed by sarcosine oxidase, subunit alpha: FXN65_02145; sarcosine oxidase, subunit beta: FXN65_02135; sarcosine oxidase, subunit delta: FXN65_02140; sarcosine oxidase, subunit gamma: soxG. Alternatively: Sarcosine + 2 Oxidized ferredoxin + H2O <=> Glycine + Formaldehyde + 2 Reduced ferredoxin + 2 H+ (R13029, EC 1.5.7.3). Catalysed by N,N-dimethylglycine/sarcosine dehydrogenase: dgcA; N,N-dimethylglycine/sarcosine dehydrogenase ferredoxin subunit: dgcB; N,N-dimethylglycine/sarcosine catabolism electron transfer flavoprotein subunit alpha: FXN65_01930; N,N-dimethylglycine/sarcosine catabolism electron transfer flavoprotein subunit beta: FXN65_01925.
Step 4: Glycine <=> L-Serine. 5,10-Methylenetetrahydrofolate + Glycine + H2O <=> Tetrahydrofolate + L-Serine (R00945, EC 2.1.2.1). Catalysed by glycine hydroxymethyltransferase: FXN65_02130, FXN65_04140, FXN65_20160, FXN65_20190, FXN65_21000.
Step 5: L-Serine <=> Pyruvate. L-Serine <=> Pyruvate + Ammonia (R00220, EC 4.3.1.17, 4.3.1.19). Catalysed by L-serine dehydratase: FXN65_01910, FXN65_02095, FXN65_12280, FXN65_20185, FXN65_21005; threonine dehydratase: eutB (FXN65_00100), ilvA (FXN65_01570), ilvA (FXN65_16015), FXN65_20410.

UDP-MurNAc biosynthesis, Fru-6P => UDP-MurNAc (module M00995, complete in this genome):
Step 1: D-Fructose 6-phosphate <=> D-Glucosamine 6-phosphate. L-Glutamine + D-Fructose 6-phosphate <=> L-Glutamate + D-Glucosamine 6-phosphate (R00768, EC 2.6.1.16). Catalysed by glutamine---fructose-6-phosphate transaminase (isomerizing): glmS (FXN65_27710).
Step 2: D-Glucosamine 6-phosphate <=> alpha-D-Glucosamine 1-phosphate. alpha-D-Glucosamine 1-phosphate <=> D-Glucosamine 6-phosphate (R02060, EC 5.4.2.10). Catalysed by phosphoglucosamine mutase: glmM (FXN65_23770).
Step 3: alpha-D-Glucosamine 1-phosphate <=> N-Acetyl-alpha-D-glucosamine 1-phosphate. Acetyl-CoA + alpha-D-Glucosamine 1-phosphate <=> CoA + N-Acetyl-alpha-D-glucosamine 1-phosphate (R05332, EC 2.3.1.157). Catalysed by bifunctional UDP-N-acetylglucosamine pyrophosphorylase / glucosamine-1-phosphate N-acetyltransferase: glmU (FXN65_27720).
Step 4: N-Acetyl-alpha-D-glucosamine 1-phosphate <=> UDP-N-acetyl-alpha-D-glucosamine. UTP + N-Acetyl-alpha-D-glucosamine 1-phosphate <=> Diphosphate + UDP-N-acetyl-alpha-D-glucosamine (R00416, EC 2.7.7.23). Catalysed by bifunctional UDP-N-acetylglucosamine pyrophosphorylase / glucosamine-1-phosphate N-acetyltransferase: glmU.
Step 5: UDP-N-acetyl-alpha-D-glucosamine <=> UDP-N-acetyl-3-(1-carboxyvinyl)-D-glucosamine. Phosphoenolpyruvate + UDP-N-acetyl-alpha-D-glucosamine <=> UDP-N-acetyl-3-(1-carboxyvinyl)-D-glucosamine + Orthophosphate (R00660, EC 2.5.1.7). Catalysed by UDP-N-acetylglucosamine 1-carboxyvinyltransferase: murA (FXN65_04810).
Step 6: UDP-N-acetyl-3-(1-carboxyvinyl)-D-glucosamine <=> UDP-N-acetylmuramate. UDP-N-acetylmuramate + NAD+ <=> UDP-N-acetyl-3-(1-carboxyvinyl)-D-glucosamine + NADH + H+ (R03191, EC 1.3.1.98). Catalysed by UDP-N-acetylmuramate dehydrogenase: murB (FXN65_10010). Alternatively: UDP-N-acetylmuramate + NADP+ <=> UDP-N-acetyl-3-(1-carboxyvinyl)-D-glucosamine + NADPH + H+ (R03192, EC 1.3.1.98). Catalysed by UDP-N-acetylmuramate dehydrogenase: murB.

Tryptophan biosynthesis, chorismate => tryptophan (module M00023, complete in this genome):
Step 1: Chorismate <=> Anthranilate. Chorismate + Ammonia <=> Anthranilate + Pyruvate + H2O (R00985, EC 4.1.3.27). Catalysed by anthranilate synthase component I: FXN65_02685; anthranilate synthase component II: FXN65_02690. Alternatively: Chorismate + L-Glutamine <=> Anthranilate + Pyruvate + L-Glutamate (R00986, EC 4.1.3.27). Catalysed by anthranilate synthase component I: FXN65_02685; anthranilate synthase component II: FXN65_02690.
Step 2: Anthranilate <=> N-(5-Phospho-D-ribosyl)anthranilate. N-(5-Phospho-D-ribosyl)anthranilate + Diphosphate <=> Anthranilate + 5-Phospho-alpha-D-ribose 1-diphosphate (R01073, EC 2.4.2.18). Catalysed by anthranilate phosphoribosyltransferase: trpD (FXN65_02695).
Step 3: N-(5-Phospho-D-ribosyl)anthranilate <=> 1-(2-Carboxyphenylamino)-1-deoxy-D-ribulose 5-phosphate (R03509, EC 5.3.1.24). Catalysed by phosphoribosylanthranilate isomerase: FXN65_09335.
Step 4: 1-(2-Carboxyphenylamino)-1-deoxy-D-ribulose 5-phosphate <=> Indoleglycerol phosphate. 1-(2-Carboxyphenylamino)-1-deoxy-D-ribulose 5-phosphate <=> Indoleglycerol phosphate + CO2 + H2O (R03508, EC 4.1.1.48). Catalysed by indole-3-glycerol phosphate synthase: trpC (FXN65_02700).
Step 5: Indoleglycerol phosphate <=> L-Tryptophan. L-Serine + Indoleglycerol phosphate <=> L-Tryptophan + D-Glyceraldehyde 3-phosphate + H2O (R02722, EC 4.2.1.20). Catalysed by tryptophan synthase alpha chain: FXN65_00235; tryptophan synthase beta chain: trpB (FXN65_00240).

Ornithine biosynthesis, glutamate => ornithine (module M00028, complete in this genome):
Step 1: L-Glutamate <=> N-Acetyl-L-glutamate. Acetyl-CoA + L-Glutamate <=> CoA + N-Acetyl-L-glutamate (R00259, EC 2.3.1.1). Catalysed by glutamate N-acetyltransferase / amino-acid N-acetyltransferase: argJ (FXN65_05060); amino-acid N-acetyltransferase: argA (FXN65_26625); N-acetylglutamate synthase: FXN65_04405.
Step 2: N-Acetyl-L-glutamate <=> N-Acetyl-L-glutamate 5-phosphate. ATP + N-Acetyl-L-glutamate <=> ADP + N-Acetyl-L-glutamate 5-phosphate (R02649, EC 2.7.2.8). Catalysed by acetylglutamate kinase: argB (FXN65_27170).
Step 3: N-Acetyl-L-glutamate 5-phosphate <=> N-Acetyl-L-glutamate 5-semialdehyde. N-Acetyl-L-glutamate 5-semialdehyde + Orthophosphate + NADP+ <=> N-Acetyl-L-glutamate 5-phosphate + NADPH + H+ (R03443, EC 1.2.1.38). Catalysed by N-acetyl-gamma-glutamyl-phosphate reductase: FXN65_02760.
Step 4: N-Acetyl-L-glutamate 5-semialdehyde <=> N-Acetylornithine. N-Acetylornithine + 2-Oxoglutarate <=> N-Acetyl-L-glutamate 5-semialdehyde + L-Glutamate (R02283, EC 2.6.1.11). Catalysed by acetylornithine/N-succinyldiaminopimelate aminotransferase: FXN65_02345.
Step 5: N-Acetylornithine <=> L-Ornithine. N-Acetylornithine + H2O <=> Acetate + L-Ornithine (R00669, EC 3.5.1.16). Catalysed by acetylornithine deacetylase: argE (FXN65_09095), argE (FXN65_20335), argE (FXN65_26630). Alternatively: N-Acetylornithine + L-Glutamate <=> L-Ornithine + N-Acetyl-L-glutamate (R02282, EC 2.3.1.35). Catalysed by glutamate N-acetyltransferase / amino-acid N-acetyltransferase: argJ.

Glyoxylate cycle (module M00012, complete in this genome):
Step 1: Acetyl-CoA + Oxaloacetate <=> Citrate. Reaction R00351 (gltA, prpC), as in step 1 of module M00009.
Step 2: Citrate <=> cis-Aconitate. Reaction R01325 (acnA, acnB), as in step 2 of module M00009.
